Model Exported from COBRA Toolbox (emilpaulitz/PCM): Glycolysis / Gluconeogenesis
Organism: an organism or community that the file does not name
13 reactions and 12 genes.

1. 2-phospho-D-glycerate hydro-lyase (phosphoenolpyruvate-forming) (R00658), EC 4.2.1.11
   2-Phosphoglycerate ⇌ H2O, water + Phosphoenolpyruvate  (chloroplast)
   Genes: ATIshikawa_1G66320

2. acetaldehyde:NAD+ oxidoreductase (R00710), EC 1.2.1.3, 1.2.1.5
   H2O, water + Nicotinamide adenine dinucleotide + Acetaldehyde → Nicotinamide adenine dinucleotide - reduced + Acetate + 2 H+, proton  (chloroplast)
   Genes: At4g34240
   Note: Imported from aragem model, gpr from Uniprot

3. pyruvate:pyruvate acetaldehydetransferase (decarboxylating); (R00006), EC 2.2.1.6
   2 Pyruvate + H+, proton → CO2, carbon dioxide + 2-Acetolactate  (chloroplast)
   Genes: ATIshikawa_3G44040

4. ATP:D-fructose-6-phosphate 1-phosphotransferase (R00756), EC 2.7.1.11
   Adenosine 5-triphosphate + H+, proton + D-Fructose 6-phosphate → Adenosine 5-diphosphate + Fructose 1,6-bisphosphate  (chloroplast)
   Genes: ATIshikawa_2G22350 or ATIshikawa_5G59980

5. Pyr kinase (PyrK_h), EC 2.7.1.40
   Adenosine 5-diphosphate + Phosphoenolpyruvate + H+, proton → Adenosine 5-triphosphate + Pyruvate  (chloroplast)
   Genes: (ATIshikawa_1G39110 and ATIshikawa_3G32120) or (ATIshikawa_3G32120 and ATIshikawa_5G51570)

6. ATP:pyruvate,water phosphotransferase (R00199), EC 2.7.9.2
   H2O, water + Adenosine 5-triphosphate + Pyruvate → Orthophosphate + Adenosine 5-monophosphate + Phosphoenolpyruvate + 2 H+, proton  (chloroplast)
   Note: Evidence and GPR from Uniprot or BRENDA

7. alpha-D-Glucose 1-phosphate 1,6-phosphomutase (R00959), EC 5.4.2.2
   2 H+, proton + Glucose 1-phosphate ⇌ alpha-D-Glucose 6-phosphate  (chloroplast)
   Genes: ATIshikawa_5G50500

8. acetaldehyde:NADP+ oxidoreductase (R00711), EC 1.2.1.4, 1.2.1.5
   H2O, water + Nicotinamide adenine dinucleotide phosphate + Acetaldehyde → Nicotinamide adenine dinucleotide phosphate - reduced + Acetate + 2 H+, proton  (chloroplast)
   Note: Imported from aragem model, gpr from Uniprot

9. D-glyceraldehyde 3-phosphate:NADP+ oxidoreductase (R01058), EC 1.2.1.9, 1.2.1.90
   H2O, water + Nicotinamide adenine dinucleotide phosphate + Glyceraldehyde 3-phosphate → Nicotinamide adenine dinucleotide phosphate - reduced + 2 H+, proton + 3-Phosphoglycerate  (chloroplast)
   Note: Imported from aragem model, gpr from Uniprot

10. D-phosphoglycerate 2,3-phosphomutase (R01518), EC 5.4.2.11, 5.4.2.12
   2-Phosphoglycerate ⇌ 3-Phosphoglycerate  (chloroplast)
   Genes: ATIshikawa_1G30610 or ATIshikawa_1G70070

11. D-glyceraldehyde-3-phosphate aldose-ketose-isomerase (R01015), EC 5.3.1.1
   Glyceraldehyde 3-phosphate ⇌ glycerone phosphate  (chloroplast)
   Genes: ATIshikawa_2G21240

12. D-glucose 1-epimerase (R01602), EC 5.1.3.3
   alpha-D-Glucose ⇌ beta-D-Glucose  (chloroplast)
   Note: Evidence and GPR from Uniprot or BRENDA

13. rxn00544 (R00755), EC 4.1.1.1
   ThPP, Thiamine pyrophosphate + Acetaldehyde → 2-(alpha-Hydroxyethyl)thiamine diphosphate  (chloroplast)
   Note: Evidence and GPR from Uniprot or BRENDA

Genes: ATIshikawa_3G44040, ATIshikawa_1G66320, ATIshikawa_2G22350, ATIshikawa_5G59980, ATIshikawa_5G50500, ATIshikawa_2G21240, ATIshikawa_1G30610, ATIshikawa_1G70070, ATIshikawa_1G39110, ATIshikawa_3G32120, ATIshikawa_5G51570, At4g34240